AGORA2 Bifidobacterium animalis subsp lactis BLC1: Arginine and proline metabolism
Organism: Bifidobacterium animalis subsp lactis BLC1
18 reactions and 25 genes.

- 5-Deoxyadenosine + Water → 5-deoxyribose + Adenine in the cytosol. 5-deoxyadenosine nuclosidase, no gene assigned.
- N-acetyl-L-glutamate(2-) + ATP → N-acetyl-L-gamma-glutamyl phosphate(3-) + ADP in the cytosol. acetylglutamate kinase (EC 2.7.2.8), encoded by 1075106.4.725_19_1.peg or 1075106.4.865.peg. MetaNetX MNXR382.
- N(2)-acetyl-L-ornithine + Carbamoyl phosphate → N-Acetyl-L-citrulline + hydrogenphosphate in the cytosol. N-acetylornithine carbamoyltransferase (EC 2.1.3.9), encoded by WP_004217933.1 or BLC1_RS04160. MetaNetX MNXR8742.
- N(2)-acetyl-L-ornithine + 2-Oxoglutarate ⇌ 2-acetamido-5-oxopentanoate + L-glutamate in the cytosol. acetylornithine transaminase (EC 2.6.1.11), encoded by 1075106.4.724_7.peg. MetaNetX MNXR30610.
- ATP + L-glutamate → ADP + L-Glutamate 5-phosphate in the cytosol. glutamate 5-kinase (EC 2.7.2.11), encoded by 1075106.4.311.peg. MetaNetX MNXR32778.
- 2-Oxoglutarate + Ornithine ⇌ 3,4-Dihydro-2H-Pyrrole-2-carboxylate + L-glutamate + Water + proton in the cytosol. L-ornithine:2-oxoglutarate aminotransferase, encoded by WP_004268547.1.
- 4-Aminobutanoate + L-arginine ⇌ 4-Guanidinobutanoate + Ornithine in the cytosol. L-Arginine:glycine amidinotransferase, encoded by BLC1_RS04165 or WP_004217932.1.
- 2-Oxocarboxylate + Ornithine ⇌ L-Glutamate 5-semialdehyde + proton + L-2-Amino acid in the cytosol. L-Ornithine:2-oxo-acid aminotransferase, encoded by WP_004268547.1.
- 2-Oxoglutarate + Ornithine → L-Glutamate 5-semialdehyde + L-glutamate in the cytosol. ornithine transaminase (EC 2.6.1.13), encoded by WP_004268547.1. MetaNetX MNXR32050.
- 2-Oxoglutarate + erythro-4-hydroxy-L-glutamate(1-) → 4-hydroxy-2-oxoglutarate(2-) + L-glutamate in the cytosol. L-Erythro-4-Hydroxyglutamate:2-Oxoglutarate Aminotransferase (EC 2.6.1.1), encoded by WP_004218238.1 or BLC1_RS04695 or WP_004268429.1 or BLC1_RS01525 or WP_004217642.1 or WP_004268336.1 or BLC1_RS06305. MetaNetX MNXR33771.
- gamma-glutamyl-gamma-butyraldehyde + Water + Nicotinamide adenine dinucleotide phosphate ⇌ gamma-glutamyl-gamma aminobutyric acid + 2 proton + Nicotinamide adenine dinucleotide phosphate - reduced in the cytosol. gamma-glutamyl-gamma aminobutyric acid dehydrogenase (EC 1.2.1.-), encoded by BLC1_RS01070 or WP_004218522.1. MetaNetX MNXR2598.
- gamma-glutamyl-gamma-butyraldehyde + Water + Nicotinamide adenine dinucleotide ⇌ gamma-glutamyl-gamma aminobutyric acid + 2 proton + Nicotinamide adenine dinucleotide - reduced in the cytosol. Gamma-glutamyl-gamma aminobutyric acid dehydrogenase, NAD (EC 1.2.1.-), encoded by WP_004218522.1 or BLC1_RS01070. MetaNetX MNXR85589.
- 5-Methylthioadenosine + Water → 5-Methylthio-D-ribose + Adenine in the cytosol. methylthioadenosine nucleosidase (EC 3.2.2.16), encoded by (WP_004268494.1 or BLC1_RS01695) and BLC1_RS01695. MetaNetX MNXR3638.
- Nicotinamide adenine dinucleotide phosphate + L-proline ⇌ 1-Pyrroline-5-carboxylate + 2 proton + Nicotinamide adenine dinucleotide phosphate - reduced in the cytosol. L-ProlineNADP+ 5-oxidoreductase (EC 1.5.1.2), encoded by WP_004217670.1 or BLC1_RS05215. MetaNetX MNXR7299.
- Nicotinamide adenine dinucleotide + L-proline → 1-Pyrroline-5-carboxylate + 2 proton + Nicotinamide adenine dinucleotide - reduced in the cytosol. L-ProlineNAD+ 5-Oxidoreductase (EC 1.5.1.2, 1.5.99.8), encoded by BLC1_RS05215 or WP_004217670.1. Rhea 14108; KEGG R01248; MetaNetX MNXR102303.
- Putrescine + Spermidine ⇌ trimethylenediaminium + Homospermidine in the cytosol. Spermidine:putrescine 4-aminobutyltransferase, encoded by WP_004218806.1 or (WP_004217656.1 or WP_004268811.1).
- 2 Putrescine ⇌ Homospermidine + Ammonium in the cytosol. Putrescine:putrescine 4-aminobutyltransferase (ammonia-forming), encoded by WP_004218806.1.
- Water + 2 proton + Urea → Carbon dioxide + 2 Ammonium in the cytosol. urease (EC 3.5.1.5), no gene assigned. MetaNetX MNXR84402.